Weissella_confusa_MAG_01_testmultiplegenomes (TheMEMOLab/SalmonMicrobialGenomeAtlas_SMGA): Lipopolysaccharide biosynthesis
Organism: Weissella confusa
30 reactions.

1. 3-deoxy-D-manno-octulosonic-acid 8-phosphate synthease, reversible
   D-Arabinose 5-phosphate + H2O + Phosphoenolpyruvate ⇌ 3-Deoxy-D-manno-octulosonate 8-phosphate + phosphate  (cytosol)

2. 3-deoxy-manno-octulosonate-8-phosphatase, EC 3.1.3.45
   H2O + 3-Deoxy-D-manno-octulosonate 8-phosphate → 3-Deoxy-D-manno-2-octulosonate + phosphate  (cytosol)

3. 3-deoxy-manno-octulosonate cytidylyltransferase, EC 2.7.7.38
   CTP + 3-Deoxy-D-manno-2-octulosonate → CMP-3-deoxy-D-manno-octulosonate + Diphosphate  (cytosol)

4. 3-deoxy-D-manno-octulosonic acid transferase
   CMP-3-deoxy-D-manno-octulosonate + KDO-lipid IV(A) ⇌ CMP + H+ + KDO(2)-lipid IV(A)  (cytosol)

5. Endotoxin Synthesis (lauroyl transferase), EC 2.3.1.241
   Dodecanoyl-ACP (n-C12:0ACP) + KDO(2)-lipid IV(A) → acyl carrier protein + KDO(2)-lipid IV(A) with laurate  (cytosol)

6. Endotoxin Synthesis (myristoyl transferase), EC 2.3.1.243
   KDO(2)-lipid IV(A) with laurate + Myristoyl-ACP (n-C14:0ACP) → acyl carrier protein + KDO(2)-lipid (A)  (cytosol)

7. heptosyltransferase I (LPS core synthesis), EC 2.4
   ADP-L-glycero-D-manno-heptose + KDO(2)-lipid (A) → ADP + H+ + heptosyl-kdo2-lipidA  (cytosol)

8. heptosyltransferase II (LPS core synthesis), EC 2
   ADP-L-glycero-D-manno-heptose + heptosyl-kdo2-lipidA → ADP + H+ + heptosyl-heptosyl-kdo2-lipidA  (cytosol)

9. LPS heptose kinase I (LPS core synthesis)
   ATP + heptosyl-heptosyl-kdo2-lipidA → ADP + H+ + phospho-heptosyl-heptosyl-kdo2-lipidA  (cytosol)

10. heptosyltransferase III (LPS core synthesis)
   ADP-L-glycero-D-manno-heptose + phospho-heptosyl-heptosyl-kdo2-lipidA → ADP + H+ + heptosyl-phospho-heptosyl-heptosyl-kdo2-lipidA  (cytosol)

11. LPS heptose kinase II (LPS core synthesis)
   ATP + heptosyl-phospho-heptosyl-heptosyl-kdo2-lipidA → ADP + H+ + phospho-heptosyl-phospho-heptosyl-heptosyl-kdo2-lipidA  (cytosol)

12. 3-deoxy-D-manno-octulosonic acid transferase III (LPS core biosynthesis)
   CMP-3-deoxy-D-manno-octulosonate + phospho-heptosyl-phospho-heptosyl-heptosyl-kdo2-lipidA → CMP + H+ + kdo-phospho-heptosyl-phospho-heptosyl-heptosyl-kdo2-lipidA  (cytosol)

13. rhamnosyltransferase I (LPS core biosynthesis)
   dTDP-L-rhamnose + kdo-phospho-heptosyl-phospho-heptosyl-heptosyl-kdo2-lipidA → dTDP + H+ + inner core oligosaccharide lipid A (E coli)  (cytosol)

14. glucosyltransferase I (LPS core synthesis)
   inner core oligosaccharide lipid A (E coli) + UDPglucose → glucosyl-inner core oligosaccharide lipid A + H+ + UDP  (cytosol)

15. galactosyltransferase I (LPS core synthesis)
   glucosyl-inner core oligosaccharide lipid A + UDPglucose → galactosyl-glucosyl-inner core oligosaccharide lipid A + H+ + UDP  (cytosol)

16. glucosyltransferase II (LPS core synthesis)
   galactosyl-glucosyl-inner core oligosaccharide lipid A + UDPglucose → glucosyl-galactosyl-glucosyl-inner core oligosaccharide lipid A + H+ + UDP  (cytosol)

17. glucosyltransferase III (LPS core synthesis)
   glucosyl-galactosyl-glucosyl-inner core oligosaccharide lipid A + UDPglucose → glucosyl-glucosyl-galactosyl-glucosyl-inner core oligosaccharide lipid A + H+ + UDP  (cytosol)

18. heptosyltransferase IV (LPS core synthesis), EC 2.4.1.56
   ADP-L-glycero-D-manno-heptose + glucosyl-glucosyl-galactosyl-glucosyl-inner core oligosaccharide lipid A → ADP + core oligosaccharide lipid A + H+  (cytosol)

19. 3-deoxy-D-manno-octulosonic acid transferase, EC 2.4.99.12
   CMP-3-deoxy-D-manno-octulosonate + 2,3,23-Tetrakis(beta-hydroxymyristoyl)-D-glucosaminyl-1,6-beta-D-glucosamine 1,4-bisphosphate → CMP + H+ + KDO-lipid IV(A)  (cytosol)

20. sedoheptulose 7-phosphate isomerase (reversible)
   Sedoheptulose 7-phosphate ⇌ D-Glycero-D-manno-heptose 7-phosphate  (cytosol)

21. D-glycero-D-manno-heptose 7-phosphate kinase
   ATP + D-Glycero-D-manno-heptose 7-phosphate → ADP + D-Glycero-D-manno-heptose 1,7-bisphosphate + H+  (cytosol)

22. D-glycero-D-manno-heptose 1,7-bisphosphate phosphatase
   D-Glycero-D-manno-heptose 1,7-bisphosphate + H2O → D-Glycero-D-manno-heptose 1-phosphate + phosphate  (cytosol)

23. D-glycero-D-manno-hepose 1-phosphate adenyltransferase, EC 2.7.7.70
   ATP + D-Glycero-D-manno-heptose 1-phosphate + H+ → ADP-D-glycero-D-manno-heptose + Diphosphate  (cytosol)

24. ADP-D-glycero-D-manno-heptose epimerase, EC 5.1.3.20
   ADP-D-glycero-D-manno-heptose → ADP-L-glycero-D-manno-heptose  (cytosol)

25. dTDP-4-dehydrorhamnose reductase, reversible
   dTDP-4-dehydro-6-deoxy-L-mannose(2-) + H+ + NADPH ⇌ dTDP-L-rhamnose + NADP+  (cytosol)

26. UDP-3-O-acetylglucosamine deacetylase, EC 3.5.1.108
   H2O + UDP-3-O-(3-hydroxytetradecanoyl)-N-acetylglucosamine → Acetate + UDP-3-O-(3-hydroxytetradecanoyl)-D-glucosamine  (cytosol)

27. UDP-3-O-(3-hydroxymyristoyl)glucosamine acyltransferase, EC 2.3.1.191
   (R)-3-Hydroxytetradecanoyl-[acyl-carrier protein] + UDP-3-O-(3-hydroxytetradecanoyl)-D-glucosamine → acyl carrier protein + H+ + UDP-2,3-bis(3-hydroxytetradecanoyl)glucosamine  (cytosol)

28. Lipid A disaccaride synthase, EC 2.4.1.182
   2,3-Bis(3-hydroxytetradecanoyl)-beta-D-glucosaminyl 1-phosphate + UDP-2,3-bis(3-hydroxytetradecanoyl)glucosamine → H+ + Lipid A Disaccharide + UDP  (cytosol)

29. Tetraacyldisaccharide 4kinase, EC 2.7.1.130
   ATP + Lipid A Disaccharide → ADP + H+ + 2,3,23-Tetrakis(beta-hydroxymyristoyl)-D-glucosaminyl-1,6-beta-D-glucosamine 1,4-bisphosphate  (cytosol)

30. UDP-sugar hydrolase, EC 3.6.1.54
   H2O + UDP-2,3-bis(3-hydroxytetradecanoyl)glucosamine → 2 H+ + 2,3-Bis(3-hydroxytetradecanoyl)-beta-D-glucosaminyl 1-phosphate + UMP  (cytosol)